output_orthofinder_from_IAI1 (PaulineGHG/aucomana): heme b biosynthesis II (oxygen-independent)
Organism: an organism or community that the file does not name
3 reactions and 3 genes.

reaction | equation | compartment | EC | gene rule | PMID
ferrochelatase | protoheme + 2 H+ <-> protoporphyrin IX + Fe2+ | cytosol | - | c0595 | -
uroporphyrinogen decarboxylase | uroporphyrinogen-III + 4 H+ -> coproporphyrinogen III + 4 CO2 | cytosol | - | c4954 | -
coproporphyrinogen III oxidase, SAM and NAD(P)H dependent, oxygen-independent | 2 S-adenosyl-L-methionine + coproporphyrinogen III -> protoporphyrinogen IX + 2 CO2 + 2 L-methionine + 2 5'-deoxyadenosine | cytosol | - | c4816 | -

Genes: c4816, c0595, c4954